Amino Acid Metabolism in an organism or community that the file does not name
Subsystem of SRR9220484.asm1 (Gibbons-Lab/2021_microbiome_course_data), a genome-scale metabolic model of an organism or community that the file does not name. It holds 45 reactions and 20 genes.
The model file names no subsystems; reactions are grouped by the subsystem or pathway that their identifiers have in BiGG, VMH, KEGG or MetaCyc, so a group may be only a fragment of its pathway.

- 2 methylbutyraldehyde + H2O + NAD+ <=> 2 methyl butanoic acid + 2 H+ + NADH in the cytosol. 2 methylbutanal dehydrogenase acid forming, no gene assigned.
- (S)-2-Acetolactate + Thiamine diphosphate <=> Hydroxy ethyl Thiamin diphosphate + Pyruvate in the cytosol. Acetolactate synthase (EC 2.2.1.6), encoded by k141_88_4.
- O-Acetyl-L-serine + Reduced thioredoxin + Thiosulfate => Acetate + L-Cysteine + Sulfite + Oxidized thioredoxin + H+ in the cytosol. O3-Acetyl-L-serine acetate-lyase (adding hydrogen sulfide), encoded by k141_104_141.
- 2-Oxoglutarate + L-Cysteine => L-Glutamate + Mercaptopyruvate in the cytosol. Aspartate transaminase, encoded by k141_104_38.
- Ala L glu L + H2O <=> L-Alanine + L-Glutamate in the cytosol. Aminopeptidase, encoded by k141_104_119.
- L-Alanine + H2O + NAD+ => H+ + NADH + Ammonium + Pyruvate in the cytosol. L-alanine dehydrogenase (EC 1.4.1.1), encoded by k141_47_113.
- Ala-Gln + H2O <=> L-Alanine + L-Glutamine in the cytosol. Aminopeptidase, encoded by k141_104_119.
- Ala L asp L + H2O <=> L-Alanine + L-Aspartate in the cytosol. Aminopeptidase, encoded by k141_104_119.
- H2O + H+ + Met L ala L C8H16N2O3S <=> L-Alanine + L-Methionine in the cytosol. Aminopeptidase, encoded by k141_104_119.
- Ala-L-Thr-L + H2O <=> L-Alanine + L-Threonine in the cytosol. Aminopeptidase, encoded by k141_104_119.
- L-alanylglycine + H2O <=> L-Alanine + Glycine in the cytosol. Aminopeptidase, encoded by k141_104_119.
- Ala-Leu + H2O <=> L-Alanine + L-Leucine in the cytosol. Aminopeptidase, encoded by k141_104_119.
- Ala-His + H2O <=> L-Alanine + L-Histidine in the cytosol. Aminopeptidase, encoded by k141_104_119.
- Gly-Leu + H2O <=> Glycine + L-Leucine + H+ in the cytosol. Gly-Leu aminopeptidase, encoded by k141_104_119.
- Gly asn L + H2O <=> L-Asparagine + Glycine in the cytosol. Aminopeptidase, encoded by k141_104_119.
- Gly asp L + H2O <=> L-Aspartate + Glycine in the cytosol. Aminopeptidase, encoded by k141_104_119.
- Gly-Gln + H2O <=> L-Glutamine + Glycine in the cytosol. Aminopeptidase, encoded by k141_104_119.
- 2 ATP + L-Glutamine + H2O + Bicarbonate => 2 ADP + Carbamoyl phosphate + L-Glutamate + 2 H+ + Phosphate in the cytosol. Carbamoyl-phosphate synthase (glutamine-hydrolysing), encoded by k141_35_104 and k141_35_105.
- Carbamoyl phosphate + Ornithine <=> L-Citrulline + H+ + Phosphate in the cytosol. Ornithine carbamoyltransferase, encoded by k141_72_115.
- Gly glu L + H2O <=> L-Glutamate + Glycine in the cytosol. Aminopeptidase, encoded by k141_104_119.
- Gly-Met + H2O <=> Glycine + L-Methionine in the cytosol. Aminopeptidase, encoded by k141_104_119.
- Gly-Cys + H2O <=> L-Cysteine + Glycine + H+ in the cytosol. Gly-Cys aminopeptidase, encoded by k141_104_119.
- Gly-Phe + H2O <=> Glycine + L-Phenylalanine + H+ in the cytosol. Gly-Phe aminopeptidase, encoded by k141_104_119.
- Gly-Tyr + H2O <=> Glycine + L-Tyrosine + H+ in the cytosol. Gly-Try aminopeptidase, encoded by k141_104_119.
- H2O + L-Threonine O-3-phosphate <=> Phosphate + L-Threonine in the cytosol. Phospho-threonine phosphatase, no gene assigned.
- O-Phospho-L-serine + L-Threonine => L-Serine + L-Threonine O-3-phosphate in the cytosol. Threonine phosphotransferase, encoded by k141_56_56.
- Gly pro L C7H12N2O3 + H2O => Glycine + H+ + L-Proline in the cytosol. Aminopeptidase, encoded by k141_104_119.
- NADP+ + L-Proline => 1-Pyrroline-5-carboxylate + 2 H+ + NADPH in the cytosol. Proline oxidase (L-proline, NADP) (EC 1.5.1.2), encoded by k141_28_31.
- H2O + Proline-histidine-glutamine tripeptide => L-Glutamate + L-Histidine + L-Proline in the cytosol. Aminopeptidase, encoded by k141_104_119.
- H2O + Lysine-glutamine-glycine tripeptide => L-Glutamate + Glycine + L-Lysine in the cytosol. Aminopeptidase, encoded by k141_104_119.
- Glycine-glycine-glutamine tripeptide + H2O => L-Glutamine + 2 Glycine in the cytosol. Aminopeptidase, encoded by k141_104_119.
- H2O + Serine-glutamine-glycine tripeptide => L-Glutamate + Glycine + L-Serine in the cytosol. Aminopeptidase, encoded by k141_104_119.
- 4-Phospho-L-aspartate + NADPH + H+ <=> L-Aspartate 4-semialdehyde + NADP+ + Phosphate in the cytosol. Aspartate-semialdehyde dehydrogenase, encoded by k141_104_67.
- O-Acetyl-L-serine + L-Homocysteine => Acetate + L-Cystathionine + H+ in the cytosol. Cystathionine gamma-lyase, encoded by k141_14_7.
- 2-Dehydro-3-deoxy-D-arabino-heptonate 7-phosphate => 3-Dehydroquinate + Phosphate in the cytosol. 3-dehydroquinate synthase, encoded by k141_56_46.
- Acetyl-CoA + 2-Oxoglutarate + H2O + 2 H+ => CoA + 2 Hydroxybutane 1 2 4 tricarboxylate C7H7O7 in the cytosol. Homocitrate synthase, encoded by k141_35_63.
- L-Histidinol + NAD+ => H+ + L-Histidinal + NADH in the cytosol. L-Histidinol NAD oxidoreductase, encoded by k141_27_120.
- H2O + L-Histidinal + NAD+ => 2 H+ + L-Histidine + NADH in the cytosol. L-Histidinal NAD oxidoreductase, encoded by k141_27_120.
- S-Adenosyl-L-homocysteine + H+ + 5 Methyltetrahydropteroyltri L glutamate C25H36N8O12 <=> S-Adenosyl-L-methionine + Tetrahydropteroyltri L glutamate C24H34N8O12 in the cytosol. 5-methyltetrahydropteroyltriglutamate methyltransferase, encoded by k141_88_62.
- H2O + 1-(5-Phosphoribosyl)-ATP => Diphosphate + 1-(5-Phosphoribosyl)-AMP + H+ in the cytosol. Phosphoribosyl-ATP pyrophosphatase, encoded by k141_27_126.
- Phosphoenolpyruvate + Shikimate 5-phosphate <=> 5-O-(1-Carboxyvinyl)-3-phosphoshikimate + Phosphate in the cytosol. 3-phosphoshikimate 1-carboxyvinyltransferase, encoded by k141_74_26.
- 2-Methylbutanoyl-CoA + Phosphate => 2 methylbutanoyl p + CoA in the cytosol. 2 oxobutanoyl coa phosphotransacetylation, encoded by k141_104_45.
- 2 methylbutanoyl p + ADP => 2 methyl butanoic acid + ATP in the cytosol. 2 methylbutanoyl p acyl kinase, encoded by k141_104_44.
- L-Glutamate 5-semialdehyde + H2O + NAD+ => L-Glutamate + 2 H+ + NADH in the cytosol. PUTA3 (EC 1.2.1.88, 1.5.1.12), encoded by k141_28_31.
- L-Homoserine + O-Phospho-L-serine => O-Phospho-L-homoserine + L-Serine in the cytosol. Phosphoserine:homoserine phosphotransferase, encoded by k141_56_56.

Genes: k141_104_44, k141_88_4, k141_104_141, k141_47_113, k141_104_119, k141_104_67, k141_104_38, k141_35_104, k141_35_105, k141_14_7, k141_56_46, k141_35_63, k141_27_120, k141_88_62, k141_72_115, k141_27_126, k141_28_31, k141_74_26, k141_104_45, k141_56_56